Water-water cycle in an organism or community that the file does not name (part 11 of 57)
Subsystem of Model Exported from COBRA Toolbox (emilpaulitz/PCM), a genome-scale metabolic model of an organism or community that the file does not name. It holds 1323 reactions and 61 genes.

reaction | equation | compartment | EC | gene rule | PMID
photosystem II | 2 H2O, water [chloroplast] + 4 H+, proton [chloroplast] + 4 Photon [chloroplast] + 2 Plastoquinone-9 [chloroplast] + 0.00851752 prot_G00277 [chloroplast] + 0.00847227 prot_G00279 [chloroplast] + 0.0043989 prot_G00287 [chloroplast] + 0.00585607 prot_G00307 [chloroplast] + 0.00411388 prot_G00566 [chloroplast] + 0.00354605 prot_G00567 [chloroplast] + 0.0105903 prot_G00714 [chloroplast] + 0.00334461 prot_G00915 [chloroplast] + 0.00747528 prot_G01159 [chloroplast] + 0.00340117 prot_G01626 [chloroplast] + 0.011025 prot_G01648 [chloroplast] + 0.0266649 prot_G01705 [chloroplast] + 0.0170967 prot_G01706 [chloroplast] + 0.0114665 prot_G01724 [chloroplast] + 0.00342562 prot_P56779 [chloroplast] + 0.00150243 prot_P56781 [chloroplast] + 0.0025454 prot_P56782 [chloroplast] + 0.00239724 prot_P56790 [chloroplast] + 0.00163125 prot_P60129 [chloroplast] + 0.00139477 prot_P61839 [chloroplast] + 0.00161446 prot_P62095 [chloroplast] + 0.00152104 prot_P62100 [chloroplast] + 0.00138054 prot_P62109 [chloroplast] + 0.00172321 prot_P62113 [chloroplast] → O2, oxygen [chloroplast] + 4 H+, proton [thylakoidLumen] + 2 Plastoquinol-9 [chloroplast] | several | 1.10.3.9 | ATTaz_0_CG10190 and ATTaz_0_CG10310 and ATTaz_0_CG10360 and ATTaz_0_CG10710 and ATTaz_0_CG10990 and ATTaz_0_1G15460 and ATTaz_0_1G42060 and ATTaz_0_1G59500 and ATTaz_0_1G70150 and ATTaz_0_2G13910 and ATTaz_0_2G29660 and ATTaz_0_3G30370 and ATTaz_0_3G46400 and ATTaz_0_4G14310 and AtCg00070 and AtCg00080 and AtCg00220 and AtCg00300 and AtCg00550 and AtCg00560 and AtCg00570 and AtCg00580 and AtCg00690 and AtCg00700 | -
photosystem II | 2 H2O, water [chloroplast] + 4 H+, proton [chloroplast] + 4 Photon [chloroplast] + 2 Plastoquinone-9 [chloroplast] + 0.00851752 prot_G00277 [chloroplast] + 0.00847227 prot_G00279 [chloroplast] + 0.0043989 prot_G00287 [chloroplast] + 0.00585607 prot_G00307 [chloroplast] + 0.00411388 prot_G00566 [chloroplast] + 0.00354605 prot_G00567 [chloroplast] + 0.0105903 prot_G00714 [chloroplast] + 0.00334461 prot_G00915 [chloroplast] + 0.00747528 prot_G01159 [chloroplast] + 0.0170967 prot_G01589 [chloroplast] + 0.011025 prot_G01648 [chloroplast] + 0.00340117 prot_G01683 [chloroplast] + 0.0266649 prot_G01705 [chloroplast] + 0.0114665 prot_G01724 [chloroplast] + 0.00342562 prot_P56779 [chloroplast] + 0.00150243 prot_P56781 [chloroplast] + 0.0025454 prot_P56782 [chloroplast] + 0.00239724 prot_P56790 [chloroplast] + 0.00163125 prot_P60129 [chloroplast] + 0.00139477 prot_P61839 [chloroplast] + 0.00161446 prot_P62095 [chloroplast] + 0.00152104 prot_P62100 [chloroplast] + 0.00138054 prot_P62109 [chloroplast] + 0.00172321 prot_P62113 [chloroplast] → O2, oxygen [chloroplast] + 4 H+, proton [thylakoidLumen] + 2 Plastoquinol-9 [chloroplast] | several | 1.10.3.9 | ATTaz_0_CG10190 and ATTaz_0_CG10310 and ATTaz_0_CG10360 and ATTaz_0_CG10700 and ATTaz_0_CG11000 and ATTaz_0_1G15460 and ATTaz_0_1G42060 and ATTaz_0_1G59500 and ATTaz_0_1G70150 and ATTaz_0_2G13910 and ATTaz_0_2G29660 and ATTaz_0_3G30370 and ATTaz_0_3G46400 and ATTaz_0_4G14310 and AtCg00070 and AtCg00080 and AtCg00220 and AtCg00300 and AtCg00550 and AtCg00560 and AtCg00570 and AtCg00580 and AtCg00690 and AtCg00700 | -
photosystem II | 2 H2O, water [chloroplast] + 4 H+, proton [chloroplast] + 4 Photon [chloroplast] + 2 Plastoquinone-9 [chloroplast] + 0.00851752 prot_G00277 [chloroplast] + 0.00847227 prot_G00279 [chloroplast] + 0.0043989 prot_G00287 [chloroplast] + 0.00585607 prot_G00307 [chloroplast] + 0.00411388 prot_G00566 [chloroplast] + 0.00354605 prot_G00567 [chloroplast] + 0.0105903 prot_G00714 [chloroplast] + 0.00334461 prot_G00915 [chloroplast] + 0.00747528 prot_G01159 [chloroplast] + 0.00340117 prot_G01583 [chloroplast] + 0.0170967 prot_G01589 [chloroplast] + 0.0118793 prot_G01703 [chloroplast] + 0.0266649 prot_G01705 [chloroplast] + 0.0114665 prot_G01724 [chloroplast] + 0.00342562 prot_P56779 [chloroplast] + 0.00150243 prot_P56781 [chloroplast] + 0.0025454 prot_P56782 [chloroplast] + 0.00239724 prot_P56790 [chloroplast] + 0.00163125 prot_P60129 [chloroplast] + 0.00139477 prot_P61839 [chloroplast] + 0.00161446 prot_P62095 [chloroplast] + 0.00152104 prot_P62100 [chloroplast] + 0.00138054 prot_P62109 [chloroplast] + 0.00172321 prot_P62113 [chloroplast] → O2, oxygen [chloroplast] + 4 H+, proton [thylakoidLumen] + 2 Plastoquinol-9 [chloroplast] | several | 1.10.3.9 | ATTaz_0_CG10110 and ATTaz_0_CG10310 and ATTaz_0_CG10360 and ATTaz_0_CG10700 and ATTaz_0_CG11080 and ATTaz_0_1G15460 and ATTaz_0_1G42060 and ATTaz_0_1G59500 and ATTaz_0_1G70150 and ATTaz_0_2G13910 and ATTaz_0_2G29660 and ATTaz_0_3G30370 and ATTaz_0_3G46400 and ATTaz_0_4G14310 and AtCg00070 and AtCg00080 and AtCg00220 and AtCg00300 and AtCg00550 and AtCg00560 and AtCg00570 and AtCg00580 and AtCg00690 and AtCg00700 | -
photosystem II | 2 H2O, water [chloroplast] + 4 H+, proton [chloroplast] + 4 Photon [chloroplast] + 2 Plastoquinone-9 [chloroplast] + 0.00851752 prot_G00277 [chloroplast] + 0.00847227 prot_G00279 [chloroplast] + 0.0043989 prot_G00287 [chloroplast] + 0.00585607 prot_G00307 [chloroplast] + 0.00411388 prot_G00566 [chloroplast] + 0.00354605 prot_G00567 [chloroplast] + 0.0105903 prot_G00714 [chloroplast] + 0.00334461 prot_G00915 [chloroplast] + 0.00747528 prot_G01159 [chloroplast] + 0.0170967 prot_G01604 [chloroplast] + 0.011025 prot_G01648 [chloroplast] + 0.00340117 prot_G01676 [chloroplast] + 0.00884852 prot_G01678 [chloroplast] + 0.0266649 prot_G01705 [chloroplast] + 0.00342562 prot_P56779 [chloroplast] + 0.00150243 prot_P56781 [chloroplast] + 0.0025454 prot_P56782 [chloroplast] + 0.00239724 prot_P56790 [chloroplast] + 0.00163125 prot_P60129 [chloroplast] + 0.00139477 prot_P61839 [chloroplast] + 0.00161446 prot_P62095 [chloroplast] + 0.00152104 prot_P62100 [chloroplast] + 0.00138054 prot_P62109 [chloroplast] + 0.00172321 prot_P62113 [chloroplast] → O2, oxygen [chloroplast] + 4 H+, proton [thylakoidLumen] + 2 Plastoquinol-9 [chloroplast] | several | 1.10.3.9 | ATTaz_0_CG10190 and ATTaz_0_CG10250 and ATTaz_0_CG10360 and ATTaz_0_CG10850 and ATTaz_0_CG10860 and ATTaz_0_1G15460 and ATTaz_0_1G42060 and ATTaz_0_1G59500 and ATTaz_0_1G70150 and ATTaz_0_2G13910 and ATTaz_0_2G29660 and ATTaz_0_3G30370 and ATTaz_0_3G46400 and ATTaz_0_4G14310 and AtCg00070 and AtCg00080 and AtCg00220 and AtCg00300 and AtCg00550 and AtCg00560 and AtCg00570 and AtCg00580 and AtCg00690 and AtCg00700 | -
photosystem II | 2 H2O, water [chloroplast] + 4 H+, proton [chloroplast] + 4 Photon [chloroplast] + 2 Plastoquinone-9 [chloroplast] + 0.00851752 prot_G00277 [chloroplast] + 0.00847227 prot_G00279 [chloroplast] + 0.0043989 prot_G00287 [chloroplast] + 0.00585607 prot_G00307 [chloroplast] + 0.00411388 prot_G00566 [chloroplast] + 0.00354605 prot_G00567 [chloroplast] + 0.0105903 prot_G00714 [chloroplast] + 0.00334461 prot_G00915 [chloroplast] + 0.00747528 prot_G01159 [chloroplast] + 0.0118793 prot_G01641 [chloroplast] + 0.00340117 prot_G01676 [chloroplast] + 0.00884852 prot_G01678 [chloroplast] + 0.0266649 prot_G01705 [chloroplast] + 0.0170967 prot_G01706 [chloroplast] + 0.00342562 prot_P56779 [chloroplast] + 0.00150243 prot_P56781 [chloroplast] + 0.0025454 prot_P56782 [chloroplast] + 0.00239724 prot_P56790 [chloroplast] + 0.00163125 prot_P60129 [chloroplast] + 0.00139477 prot_P61839 [chloroplast] + 0.00161446 prot_P62095 [chloroplast] + 0.00152104 prot_P62100 [chloroplast] + 0.00138054 prot_P62109 [chloroplast] + 0.00172321 prot_P62113 [chloroplast] → O2, oxygen [chloroplast] + 4 H+, proton [thylakoidLumen] + 2 Plastoquinol-9 [chloroplast] | several | 1.10.3.9 | ATTaz_0_CG10050 and ATTaz_0_CG10250 and ATTaz_0_CG10360 and ATTaz_0_CG10860 and ATTaz_0_CG10990 and ATTaz_0_1G15460 and ATTaz_0_1G42060 and ATTaz_0_1G59500 and ATTaz_0_1G70150 and ATTaz_0_2G13910 and ATTaz_0_2G29660 and ATTaz_0_3G30370 and ATTaz_0_3G46400 and ATTaz_0_4G14310 and AtCg00070 and AtCg00080 and AtCg00220 and AtCg00300 and AtCg00550 and AtCg00560 and AtCg00570 and AtCg00580 and AtCg00690 and AtCg00700 | -
photosystem II | 2 H2O, water [chloroplast] + 4 H+, proton [chloroplast] + 4 Photon [chloroplast] + 2 Plastoquinone-9 [chloroplast] + 0.00851752 prot_G00277 [chloroplast] + 0.00847227 prot_G00279 [chloroplast] + 0.0043989 prot_G00287 [chloroplast] + 0.00585607 prot_G00307 [chloroplast] + 0.00411388 prot_G00566 [chloroplast] + 0.00354605 prot_G00567 [chloroplast] + 0.0105903 prot_G00714 [chloroplast] + 0.00334461 prot_G00915 [chloroplast] + 0.00747528 prot_G01159 [chloroplast] + 0.0170967 prot_G01604 [chloroplast] + 0.0118793 prot_G01641 [chloroplast] + 0.00884852 prot_G01678 [chloroplast] + 0.00340117 prot_G01683 [chloroplast] + 0.0266649 prot_G01705 [chloroplast] + 0.00342562 prot_P56779 [chloroplast] + 0.00150243 prot_P56781 [chloroplast] + 0.0025454 prot_P56782 [chloroplast] + 0.00239724 prot_P56790 [chloroplast] + 0.00163125 prot_P60129 [chloroplast] + 0.00139477 prot_P61839 [chloroplast] + 0.00161446 prot_P62095 [chloroplast] + 0.00152104 prot_P62100 [chloroplast] + 0.00138054 prot_P62109 [chloroplast] + 0.00172321 prot_P62113 [chloroplast] → O2, oxygen [chloroplast] + 4 H+, proton [thylakoidLumen] + 2 Plastoquinol-9 [chloroplast] | several | 1.10.3.9 | ATTaz_0_CG10050 and ATTaz_0_CG10250 and ATTaz_0_CG10360 and ATTaz_0_CG10850 and ATTaz_0_CG11000 and ATTaz_0_1G15460 and ATTaz_0_1G42060 and ATTaz_0_1G59500 and ATTaz_0_1G70150 and ATTaz_0_2G13910 and ATTaz_0_2G29660 and ATTaz_0_3G30370 and ATTaz_0_3G46400 and ATTaz_0_4G14310 and AtCg00070 and AtCg00080 and AtCg00220 and AtCg00300 and AtCg00550 and AtCg00560 and AtCg00570 and AtCg00580 and AtCg00690 and AtCg00700 | -
photosystem II | 2 H2O, water [chloroplast] + 4 H+, proton [chloroplast] + 4 Photon [chloroplast] + 2 Plastoquinone-9 [chloroplast] + 0.00851752 prot_G00277 [chloroplast] + 0.00847227 prot_G00279 [chloroplast] + 0.0043989 prot_G00287 [chloroplast] + 0.00585607 prot_G00307 [chloroplast] + 0.00411388 prot_G00566 [chloroplast] + 0.00354605 prot_G00567 [chloroplast] + 0.0105903 prot_G00714 [chloroplast] + 0.00334461 prot_G00915 [chloroplast] + 0.00747528 prot_G01159 [chloroplast] + 0.00340117 prot_G01583 [chloroplast] + 0.0170967 prot_G01597 [chloroplast] + 0.011025 prot_G01648 [chloroplast] + 0.0266649 prot_G01705 [chloroplast] + 0.0114665 prot_G01724 [chloroplast] + 0.00342562 prot_P56779 [chloroplast] + 0.00150243 prot_P56781 [chloroplast] + 0.0025454 prot_P56782 [chloroplast] + 0.00239724 prot_P56790 [chloroplast] + 0.00163125 prot_P60129 [chloroplast] + 0.00139477 prot_P61839 [chloroplast] + 0.00161446 prot_P62095 [chloroplast] + 0.00152104 prot_P62100 [chloroplast] + 0.00138054 prot_P62109 [chloroplast] + 0.00172321 prot_P62113 [chloroplast] → O2, oxygen [chloroplast] + 4 H+, proton [thylakoidLumen] + 2 Plastoquinol-9 [chloroplast] | several | 1.10.3.9 | ATTaz_0_CG10190 and ATTaz_0_CG10310 and ATTaz_0_CG10360 and ATTaz_0_CG10560 and ATTaz_0_CG11080 and ATTaz_0_1G15460 and ATTaz_0_1G42060 and ATTaz_0_1G59500 and ATTaz_0_1G70150 and ATTaz_0_2G13910 and ATTaz_0_2G29660 and ATTaz_0_3G30370 and ATTaz_0_3G46400 and ATTaz_0_4G14310 and AtCg00070 and AtCg00080 and AtCg00220 and AtCg00300 and AtCg00550 and AtCg00560 and AtCg00570 and AtCg00580 and AtCg00690 and AtCg00700 | -
photosystem II | 2 H2O, water [chloroplast] + 4 H+, proton [chloroplast] + 4 Photon [chloroplast] + 2 Plastoquinone-9 [chloroplast] + 0.00851752 prot_G00277 [chloroplast] + 0.00847227 prot_G00279 [chloroplast] + 0.0043989 prot_G00287 [chloroplast] + 0.00585607 prot_G00307 [chloroplast] + 0.00411388 prot_G00566 [chloroplast] + 0.00354605 prot_G00567 [chloroplast] + 0.0105903 prot_G00714 [chloroplast] + 0.00334461 prot_G00915 [chloroplast] + 0.00747528 prot_G01159 [chloroplast] + 0.00340117 prot_G01626 [chloroplast] + 0.011025 prot_G01648 [chloroplast] + 0.00884852 prot_G01678 [chloroplast] + 0.0266649 prot_G01705 [chloroplast] + 0.0170967 prot_G01706 [chloroplast] + 0.00342562 prot_P56779 [chloroplast] + 0.00150243 prot_P56781 [chloroplast] + 0.0025454 prot_P56782 [chloroplast] + 0.00239724 prot_P56790 [chloroplast] + 0.00163125 prot_P60129 [chloroplast] + 0.00139477 prot_P61839 [chloroplast] + 0.00161446 prot_P62095 [chloroplast] + 0.00152104 prot_P62100 [chloroplast] + 0.00138054 prot_P62109 [chloroplast] + 0.00172321 prot_P62113 [chloroplast] → O2, oxygen [chloroplast] + 4 H+, proton [thylakoidLumen] + 2 Plastoquinol-9 [chloroplast] | several | 1.10.3.9 | ATTaz_0_CG10190 and ATTaz_0_CG10250 and ATTaz_0_CG10360 and ATTaz_0_CG10710 and ATTaz_0_CG10990 and ATTaz_0_1G15460 and ATTaz_0_1G42060 and ATTaz_0_1G59500 and ATTaz_0_1G70150 and ATTaz_0_2G13910 and ATTaz_0_2G29660 and ATTaz_0_3G30370 and ATTaz_0_3G46400 and ATTaz_0_4G14310 and AtCg00070 and AtCg00080 and AtCg00220 and AtCg00300 and AtCg00550 and AtCg00560 and AtCg00570 and AtCg00580 and AtCg00690 and AtCg00700 | -
photosystem II | 2 H2O, water [chloroplast] + 4 H+, proton [chloroplast] + 4 Photon [chloroplast] + 2 Plastoquinone-9 [chloroplast] + 0.00851752 prot_G00277 [chloroplast] + 0.00847227 prot_G00279 [chloroplast] + 0.0043989 prot_G00287 [chloroplast] + 0.00585607 prot_G00307 [chloroplast] + 0.00411388 prot_G00566 [chloroplast] + 0.00354605 prot_G00567 [chloroplast] + 0.0105903 prot_G00714 [chloroplast] + 0.00334461 prot_G00915 [chloroplast] + 0.00747528 prot_G01159 [chloroplast] + 0.0170967 prot_G01589 [chloroplast] + 0.011025 prot_G01648 [chloroplast] + 0.00884852 prot_G01678 [chloroplast] + 0.00340117 prot_G01683 [chloroplast] + 0.0266649 prot_G01705 [chloroplast] + 0.00342562 prot_P56779 [chloroplast] + 0.00150243 prot_P56781 [chloroplast] + 0.0025454 prot_P56782 [chloroplast] + 0.00239724 prot_P56790 [chloroplast] + 0.00163125 prot_P60129 [chloroplast] + 0.00139477 prot_P61839 [chloroplast] + 0.00161446 prot_P62095 [chloroplast] + 0.00152104 prot_P62100 [chloroplast] + 0.00138054 prot_P62109 [chloroplast] + 0.00172321 prot_P62113 [chloroplast] → O2, oxygen [chloroplast] + 4 H+, proton [thylakoidLumen] + 2 Plastoquinol-9 [chloroplast] | several | 1.10.3.9 | ATTaz_0_CG10190 and ATTaz_0_CG10250 and ATTaz_0_CG10360 and ATTaz_0_CG10700 and ATTaz_0_CG11000 and ATTaz_0_1G15460 and ATTaz_0_1G42060 and ATTaz_0_1G59500 and ATTaz_0_1G70150 and ATTaz_0_2G13910 and ATTaz_0_2G29660 and ATTaz_0_3G30370 and ATTaz_0_3G46400 and ATTaz_0_4G14310 and AtCg00070 and AtCg00080 and AtCg00220 and AtCg00300 and AtCg00550 and AtCg00560 and AtCg00570 and AtCg00580 and AtCg00690 and AtCg00700 | -
photosystem II | 2 H2O, water [chloroplast] + 4 H+, proton [chloroplast] + 4 Photon [chloroplast] + 2 Plastoquinone-9 [chloroplast] + 0.00847227 prot_G00279 [chloroplast] + 0.0043989 prot_G00287 [chloroplast] + 0.00585607 prot_G00307 [chloroplast] + 0.00411388 prot_G00566 [chloroplast] + 0.00354605 prot_G00567 [chloroplast] + 0.00863284 prot_G00585 [chloroplast] + 0.00334461 prot_G00915 [chloroplast] + 0.00721216 prot_G01119 [chloroplast] + 0.0106272 prot_G01304 [chloroplast] + 0.0170967 prot_G01604 [chloroplast] + 0.0118793 prot_G01643 [chloroplast] + 0.00340117 prot_G01676 [chloroplast] + 0.0266649 prot_G01705 [chloroplast] + 0.0114665 prot_G01724 [chloroplast] + 0.00342562 prot_P56779 [chloroplast] + 0.00150243 prot_P56781 [chloroplast] + 0.0025454 prot_P56782 [chloroplast] + 0.00239724 prot_P56790 [chloroplast] + 0.00163125 prot_P60129 [chloroplast] + 0.00139477 prot_P61839 [chloroplast] + 0.00161446 prot_P62095 [chloroplast] + 0.00152104 prot_P62100 [chloroplast] + 0.00138054 prot_P62109 [chloroplast] + 0.00172321 prot_P62113 [chloroplast] → O2, oxygen [chloroplast] + 4 H+, proton [thylakoidLumen] + 2 Plastoquinol-9 [chloroplast] | several | 1.10.3.9 | ATTaz_0_CG10310 and ATTaz_0_CG10360 and ATTaz_0_CG10850 and ATTaz_0_CG10860 and ATTaz_0_CG11200 and ATTaz_0_1G42060 and ATTaz_0_1G59500 and ATTaz_0_1G70150 and ATTaz_0_2G13910 and ATTaz_0_2G29660 and ATTaz_0_2G29860 and ATTaz_0_3G30370 and ATTaz_0_4G28460 and ATTaz_0_5G64940 and AtCg00070 and AtCg00080 and AtCg00220 and AtCg00300 and AtCg00550 and AtCg00560 and AtCg00570 and AtCg00580 and AtCg00690 and AtCg00700 | -
photosystem II | 2 H2O, water [chloroplast] + 4 H+, proton [chloroplast] + 4 Photon [chloroplast] + 2 Plastoquinone-9 [chloroplast] + 0.00847227 prot_G00279 [chloroplast] + 0.0043989 prot_G00287 [chloroplast] + 0.00585607 prot_G00307 [chloroplast] + 0.00411388 prot_G00566 [chloroplast] + 0.00354605 prot_G00567 [chloroplast] + 0.00863284 prot_G00585 [chloroplast] + 0.00334461 prot_G00915 [chloroplast] + 0.00721216 prot_G01119 [chloroplast] + 0.0106272 prot_G01304 [chloroplast] + 0.00340117 prot_G01624 [chloroplast] + 0.0118793 prot_G01641 [chloroplast] + 0.0266649 prot_G01705 [chloroplast] + 0.0170967 prot_G01706 [chloroplast] + 0.0114665 prot_G01724 [chloroplast] + 0.00342562 prot_P56779 [chloroplast] + 0.00150243 prot_P56781 [chloroplast] + 0.0025454 prot_P56782 [chloroplast] + 0.00239724 prot_P56790 [chloroplast] + 0.00163125 prot_P60129 [chloroplast] + 0.00139477 prot_P61839 [chloroplast] + 0.00161446 prot_P62095 [chloroplast] + 0.00152104 prot_P62100 [chloroplast] + 0.00138054 prot_P62109 [chloroplast] + 0.00172321 prot_P62113 [chloroplast] → O2, oxygen [chloroplast] + 4 H+, proton [thylakoidLumen] + 2 Plastoquinol-9 [chloroplast] | several | 1.10.3.9 | ATTaz_0_CG10050 and ATTaz_0_CG10310 and ATTaz_0_CG10360 and ATTaz_0_CG10570 and ATTaz_0_CG10990 and ATTaz_0_1G42060 and ATTaz_0_1G59500 and ATTaz_0_1G70150 and ATTaz_0_2G13910 and ATTaz_0_2G29660 and ATTaz_0_2G29860 and ATTaz_0_3G30370 and ATTaz_0_4G28460 and ATTaz_0_5G64940 and AtCg00070 and AtCg00080 and AtCg00220 and AtCg00300 and AtCg00550 and AtCg00560 and AtCg00570 and AtCg00580 and AtCg00690 and AtCg00700 | -
photosystem II | 2 H2O, water [chloroplast] + 4 H+, proton [chloroplast] + 4 Photon [chloroplast] + 2 Plastoquinone-9 [chloroplast] + 0.00851752 prot_G00277 [chloroplast] + 0.00847227 prot_G00279 [chloroplast] + 0.0043989 prot_G00287 [chloroplast] + 0.00585607 prot_G00307 [chloroplast] + 0.00411388 prot_G00566 [chloroplast] + 0.00354605 prot_G00567 [chloroplast] + 0.0105903 prot_G00714 [chloroplast] + 0.00334461 prot_G00915 [chloroplast] + 0.00747528 prot_G01159 [chloroplast] + 0.00340117 prot_G01583 [chloroplast] + 0.0170967 prot_G01589 [chloroplast] + 0.00884852 prot_G01678 [chloroplast] + 0.0118793 prot_G01703 [chloroplast] + 0.0266649 prot_G01705 [chloroplast] + 0.00342562 prot_P56779 [chloroplast] + 0.00150243 prot_P56781 [chloroplast] + 0.0025454 prot_P56782 [chloroplast] + 0.00239724 prot_P56790 [chloroplast] + 0.00163125 prot_P60129 [chloroplast] + 0.00139477 prot_P61839 [chloroplast] + 0.00161446 prot_P62095 [chloroplast] + 0.00152104 prot_P62100 [chloroplast] + 0.00138054 prot_P62109 [chloroplast] + 0.00172321 prot_P62113 [chloroplast] → O2, oxygen [chloroplast] + 4 H+, proton [thylakoidLumen] + 2 Plastoquinol-9 [chloroplast] | several | 1.10.3.9 | ATTaz_0_CG10110 and ATTaz_0_CG10250 and ATTaz_0_CG10360 and ATTaz_0_CG10700 and ATTaz_0_CG11080 and ATTaz_0_1G15460 and ATTaz_0_1G42060 and ATTaz_0_1G59500 and ATTaz_0_1G70150 and ATTaz_0_2G13910 and ATTaz_0_2G29660 and ATTaz_0_3G30370 and ATTaz_0_3G46400 and ATTaz_0_4G14310 and AtCg00070 and AtCg00080 and AtCg00220 and AtCg00300 and AtCg00550 and AtCg00560 and AtCg00570 and AtCg00580 and AtCg00690 and AtCg00700 | -
photosystem II | 2 H2O, water [chloroplast] + 4 H+, proton [chloroplast] + 4 Photon [chloroplast] + 2 Plastoquinone-9 [chloroplast] + 0.00851752 prot_G00277 [chloroplast] + 0.00847227 prot_G00279 [chloroplast] + 0.0043989 prot_G00287 [chloroplast] + 0.00585607 prot_G00307 [chloroplast] + 0.00411388 prot_G00566 [chloroplast] + 0.00354605 prot_G00567 [chloroplast] + 0.0105903 prot_G00714 [chloroplast] + 0.00334461 prot_G00915 [chloroplast] + 0.00747528 prot_G01159 [chloroplast] + 0.00340117 prot_G01583 [chloroplast] + 0.0170967 prot_G01589 [chloroplast] + 0.0118793 prot_G01641 [chloroplast] + 0.0266649 prot_G01705 [chloroplast] + 0.0114665 prot_G01724 [chloroplast] + 0.00342562 prot_P56779 [chloroplast] + 0.00150243 prot_P56781 [chloroplast] + 0.0025454 prot_P56782 [chloroplast] + 0.00239724 prot_P56790 [chloroplast] + 0.00163125 prot_P60129 [chloroplast] + 0.00139477 prot_P61839 [chloroplast] + 0.00161446 prot_P62095 [chloroplast] + 0.00152104 prot_P62100 [chloroplast] + 0.00138054 prot_P62109 [chloroplast] + 0.00172321 prot_P62113 [chloroplast] → O2, oxygen [chloroplast] + 4 H+, proton [thylakoidLumen] + 2 Plastoquinol-9 [chloroplast] | several | 1.10.3.9 | ATTaz_0_CG10050 and ATTaz_0_CG10310 and ATTaz_0_CG10360 and ATTaz_0_CG10700 and ATTaz_0_CG11080 and ATTaz_0_1G15460 and ATTaz_0_1G42060 and ATTaz_0_1G59500 and ATTaz_0_1G70150 and ATTaz_0_2G13910 and ATTaz_0_2G29660 and ATTaz_0_3G30370 and ATTaz_0_3G46400 and ATTaz_0_4G14310 and AtCg00070 and AtCg00080 and AtCg00220 and AtCg00300 and AtCg00550 and AtCg00560 and AtCg00570 and AtCg00580 and AtCg00690 and AtCg00700 | -
photosystem II | 2 H2O, water [chloroplast] + 4 H+, proton [chloroplast] + 4 Photon [chloroplast] + 2 Plastoquinone-9 [chloroplast] + 0.00851752 prot_G00277 [chloroplast] + 0.00847227 prot_G00279 [chloroplast] + 0.0043989 prot_G00287 [chloroplast] + 0.00585607 prot_G00307 [chloroplast] + 0.00411388 prot_G00566 [chloroplast] + 0.00354605 prot_G00567 [chloroplast] + 0.0105903 prot_G00714 [chloroplast] + 0.00334461 prot_G00915 [chloroplast] + 0.00747528 prot_G01159 [chloroplast] + 0.0170967 prot_G01604 [chloroplast] + 0.00340117 prot_G01676 [chloroplast] + 0.0118793 prot_G01703 [chloroplast] + 0.0266649 prot_G01705 [chloroplast] + 0.0114665 prot_G01724 [chloroplast] + 0.00342562 prot_P56779 [chloroplast] + 0.00150243 prot_P56781 [chloroplast] + 0.0025454 prot_P56782 [chloroplast] + 0.00239724 prot_P56790 [chloroplast] + 0.00163125 prot_P60129 [chloroplast] + 0.00139477 prot_P61839 [chloroplast] + 0.00161446 prot_P62095 [chloroplast] + 0.00152104 prot_P62100 [chloroplast] + 0.00138054 prot_P62109 [chloroplast] + 0.00172321 prot_P62113 [chloroplast] → O2, oxygen [chloroplast] + 4 H+, proton [thylakoidLumen] + 2 Plastoquinol-9 [chloroplast] | several | 1.10.3.9 | ATTaz_0_CG10110 and ATTaz_0_CG10310 and ATTaz_0_CG10360 and ATTaz_0_CG10850 and ATTaz_0_CG10860 and ATTaz_0_1G15460 and ATTaz_0_1G42060 and ATTaz_0_1G59500 and ATTaz_0_1G70150 and ATTaz_0_2G13910 and ATTaz_0_2G29660 and ATTaz_0_3G30370 and ATTaz_0_3G46400 and ATTaz_0_4G14310 and AtCg00070 and AtCg00080 and AtCg00220 and AtCg00300 and AtCg00550 and AtCg00560 and AtCg00570 and AtCg00580 and AtCg00690 and AtCg00700 | -
photosystem II | 2 H2O, water [chloroplast] + 4 H+, proton [chloroplast] + 4 Photon [chloroplast] + 2 Plastoquinone-9 [chloroplast] + 0.00851752 prot_G00277 [chloroplast] + 0.00847227 prot_G00279 [chloroplast] + 0.0043989 prot_G00287 [chloroplast] + 0.00585607 prot_G00307 [chloroplast] + 0.00411388 prot_G00566 [chloroplast] + 0.00354605 prot_G00567 [chloroplast] + 0.0105903 prot_G00714 [chloroplast] + 0.00334461 prot_G00915 [chloroplast] + 0.00747528 prot_G01159 [chloroplast] + 0.00340117 prot_G01626 [chloroplast] + 0.0118793 prot_G01703 [chloroplast] + 0.0266649 prot_G01705 [chloroplast] + 0.0170967 prot_G01706 [chloroplast] + 0.0114665 prot_G01724 [chloroplast] + 0.00342562 prot_P56779 [chloroplast] + 0.00150243 prot_P56781 [chloroplast] + 0.0025454 prot_P56782 [chloroplast] + 0.00239724 prot_P56790 [chloroplast] + 0.00163125 prot_P60129 [chloroplast] + 0.00139477 prot_P61839 [chloroplast] + 0.00161446 prot_P62095 [chloroplast] + 0.00152104 prot_P62100 [chloroplast] + 0.00138054 prot_P62109 [chloroplast] + 0.00172321 prot_P62113 [chloroplast] → O2, oxygen [chloroplast] + 4 H+, proton [thylakoidLumen] + 2 Plastoquinol-9 [chloroplast] | several | 1.10.3.9 | ATTaz_0_CG10110 and ATTaz_0_CG10310 and ATTaz_0_CG10360 and ATTaz_0_CG10710 and ATTaz_0_CG10990 and ATTaz_0_1G15460 and ATTaz_0_1G42060 and ATTaz_0_1G59500 and ATTaz_0_1G70150 and ATTaz_0_2G13910 and ATTaz_0_2G29660 and ATTaz_0_3G30370 and ATTaz_0_3G46400 and ATTaz_0_4G14310 and AtCg00070 and AtCg00080 and AtCg00220 and AtCg00300 and AtCg00550 and AtCg00560 and AtCg00570 and AtCg00580 and AtCg00690 and AtCg00700 | -
photosystem II | 2 H2O, water [chloroplast] + 4 H+, proton [chloroplast] + 4 Photon [chloroplast] + 2 Plastoquinone-9 [chloroplast] + 0.00851752 prot_G00277 [chloroplast] + 0.00847227 prot_G00279 [chloroplast] + 0.0043989 prot_G00287 [chloroplast] + 0.00585607 prot_G00307 [chloroplast] + 0.00411388 prot_G00566 [chloroplast] + 0.00354605 prot_G00567 [chloroplast] + 0.0105903 prot_G00714 [chloroplast] + 0.00334461 prot_G00915 [chloroplast] + 0.00747528 prot_G01159 [chloroplast] + 0.0170967 prot_G01589 [chloroplast] + 0.00340117 prot_G01683 [chloroplast] + 0.0118793 prot_G01703 [chloroplast] + 0.0266649 prot_G01705 [chloroplast] + 0.0114665 prot_G01724 [chloroplast] + 0.00342562 prot_P56779 [chloroplast] + 0.00150243 prot_P56781 [chloroplast] + 0.0025454 prot_P56782 [chloroplast] + 0.00239724 prot_P56790 [chloroplast] + 0.00163125 prot_P60129 [chloroplast] + 0.00139477 prot_P61839 [chloroplast] + 0.00161446 prot_P62095 [chloroplast] + 0.00152104 prot_P62100 [chloroplast] + 0.00138054 prot_P62109 [chloroplast] + 0.00172321 prot_P62113 [chloroplast] → O2, oxygen [chloroplast] + 4 H+, proton [thylakoidLumen] + 2 Plastoquinol-9 [chloroplast] | several | 1.10.3.9 | ATTaz_0_CG10110 and ATTaz_0_CG10310 and ATTaz_0_CG10360 and ATTaz_0_CG10700 and ATTaz_0_CG11000 and ATTaz_0_1G15460 and ATTaz_0_1G42060 and ATTaz_0_1G59500 and ATTaz_0_1G70150 and ATTaz_0_2G13910 and ATTaz_0_2G29660 and ATTaz_0_3G30370 and ATTaz_0_3G46400 and ATTaz_0_4G14310 and AtCg00070 and AtCg00080 and AtCg00220 and AtCg00300 and AtCg00550 and AtCg00560 and AtCg00570 and AtCg00580 and AtCg00690 and AtCg00700 | -
photosystem II | 2 H2O, water [chloroplast] + 4 H+, proton [chloroplast] + 4 Photon [chloroplast] + 2 Plastoquinone-9 [chloroplast] + 0.00851752 prot_G00277 [chloroplast] + 0.00847227 prot_G00279 [chloroplast] + 0.0043989 prot_G00287 [chloroplast] + 0.00585607 prot_G00307 [chloroplast] + 0.00411388 prot_G00566 [chloroplast] + 0.00354605 prot_G00567 [chloroplast] + 0.0105903 prot_G00714 [chloroplast] + 0.00334461 prot_G00915 [chloroplast] + 0.00747528 prot_G01159 [chloroplast] + 0.00340117 prot_G01583 [chloroplast] + 0.0170967 prot_G01597 [chloroplast] + 0.011025 prot_G01648 [chloroplast] + 0.00884852 prot_G01678 [chloroplast] + 0.0266649 prot_G01705 [chloroplast] + 0.00342562 prot_P56779 [chloroplast] + 0.00150243 prot_P56781 [chloroplast] + 0.0025454 prot_P56782 [chloroplast] + 0.00239724 prot_P56790 [chloroplast] + 0.00163125 prot_P60129 [chloroplast] + 0.00139477 prot_P61839 [chloroplast] + 0.00161446 prot_P62095 [chloroplast] + 0.00152104 prot_P62100 [chloroplast] + 0.00138054 prot_P62109 [chloroplast] + 0.00172321 prot_P62113 [chloroplast] → O2, oxygen [chloroplast] + 4 H+, proton [thylakoidLumen] + 2 Plastoquinol-9 [chloroplast] | several | 1.10.3.9 | ATTaz_0_CG10190 and ATTaz_0_CG10250 and ATTaz_0_CG10360 and ATTaz_0_CG10560 and ATTaz_0_CG11080 and ATTaz_0_1G15460 and ATTaz_0_1G42060 and ATTaz_0_1G59500 and ATTaz_0_1G70150 and ATTaz_0_2G13910 and ATTaz_0_2G29660 and ATTaz_0_3G30370 and ATTaz_0_3G46400 and ATTaz_0_4G14310 and AtCg00070 and AtCg00080 and AtCg00220 and AtCg00300 and AtCg00550 and AtCg00560 and AtCg00570 and AtCg00580 and AtCg00690 and AtCg00700 | -
photosystem II | 2 H2O, water [chloroplast] + 4 H+, proton [chloroplast] + 4 Photon [chloroplast] + 2 Plastoquinone-9 [chloroplast] + 0.00851752 prot_G00277 [chloroplast] + 0.00847227 prot_G00279 [chloroplast] + 0.0043989 prot_G00287 [chloroplast] + 0.00585607 prot_G00307 [chloroplast] + 0.00411388 prot_G00566 [chloroplast] + 0.00354605 prot_G00567 [chloroplast] + 0.0105903 prot_G00714 [chloroplast] + 0.00334461 prot_G00915 [chloroplast] + 0.00747528 prot_G01159 [chloroplast] + 0.00340117 prot_G01583 [chloroplast] + 0.0170967 prot_G01589 [chloroplast] + 0.0118793 prot_G01641 [chloroplast] + 0.00884852 prot_G01678 [chloroplast] + 0.0266649 prot_G01705 [chloroplast] + 0.00342562 prot_P56779 [chloroplast] + 0.00150243 prot_P56781 [chloroplast] + 0.0025454 prot_P56782 [chloroplast] + 0.00239724 prot_P56790 [chloroplast] + 0.00163125 prot_P60129 [chloroplast] + 0.00139477 prot_P61839 [chloroplast] + 0.00161446 prot_P62095 [chloroplast] + 0.00152104 prot_P62100 [chloroplast] + 0.00138054 prot_P62109 [chloroplast] + 0.00172321 prot_P62113 [chloroplast] → O2, oxygen [chloroplast] + 4 H+, proton [thylakoidLumen] + 2 Plastoquinol-9 [chloroplast] | several | 1.10.3.9 | ATTaz_0_CG10050 and ATTaz_0_CG10250 and ATTaz_0_CG10360 and ATTaz_0_CG10700 and ATTaz_0_CG11080 and ATTaz_0_1G15460 and ATTaz_0_1G42060 and ATTaz_0_1G59500 and ATTaz_0_1G70150 and ATTaz_0_2G13910 and ATTaz_0_2G29660 and ATTaz_0_3G30370 and ATTaz_0_3G46400 and ATTaz_0_4G14310 and AtCg00070 and AtCg00080 and AtCg00220 and AtCg00300 and AtCg00550 and AtCg00560 and AtCg00570 and AtCg00580 and AtCg00690 and AtCg00700 | -
photosystem II | 2 H2O, water [chloroplast] + 4 H+, proton [chloroplast] + 4 Photon [chloroplast] + 2 Plastoquinone-9 [chloroplast] + 0.00851752 prot_G00277 [chloroplast] + 0.00847227 prot_G00279 [chloroplast] + 0.0043989 prot_G00287 [chloroplast] + 0.00585607 prot_G00307 [chloroplast] + 0.00411388 prot_G00566 [chloroplast] + 0.00354605 prot_G00567 [chloroplast] + 0.0105903 prot_G00714 [chloroplast] + 0.00334461 prot_G00915 [chloroplast] + 0.00747528 prot_G01159 [chloroplast] + 0.0170967 prot_G01604 [chloroplast] + 0.00340117 prot_G01676 [chloroplast] + 0.00884852 prot_G01678 [chloroplast] + 0.0118793 prot_G01703 [chloroplast] + 0.0266649 prot_G01705 [chloroplast] + 0.00342562 prot_P56779 [chloroplast] + 0.00150243 prot_P56781 [chloroplast] + 0.0025454 prot_P56782 [chloroplast] + 0.00239724 prot_P56790 [chloroplast] + 0.00163125 prot_P60129 [chloroplast] + 0.00139477 prot_P61839 [chloroplast] + 0.00161446 prot_P62095 [chloroplast] + 0.00152104 prot_P62100 [chloroplast] + 0.00138054 prot_P62109 [chloroplast] + 0.00172321 prot_P62113 [chloroplast] → O2, oxygen [chloroplast] + 4 H+, proton [thylakoidLumen] + 2 Plastoquinol-9 [chloroplast] | several | 1.10.3.9 | ATTaz_0_CG10110 and ATTaz_0_CG10250 and ATTaz_0_CG10360 and ATTaz_0_CG10850 and ATTaz_0_CG10860 and ATTaz_0_1G15460 and ATTaz_0_1G42060 and ATTaz_0_1G59500 and ATTaz_0_1G70150 and ATTaz_0_2G13910 and ATTaz_0_2G29660 and ATTaz_0_3G30370 and ATTaz_0_3G46400 and ATTaz_0_4G14310 and AtCg00070 and AtCg00080 and AtCg00220 and AtCg00300 and AtCg00550 and AtCg00560 and AtCg00570 and AtCg00580 and AtCg00690 and AtCg00700 | -
photosystem II | 2 H2O, water [chloroplast] + 4 H+, proton [chloroplast] + 4 Photon [chloroplast] + 2 Plastoquinone-9 [chloroplast] + 0.00851752 prot_G00277 [chloroplast] + 0.00847227 prot_G00279 [chloroplast] + 0.0043989 prot_G00287 [chloroplast] + 0.00585607 prot_G00307 [chloroplast] + 0.00411388 prot_G00566 [chloroplast] + 0.00354605 prot_G00567 [chloroplast] + 0.0105903 prot_G00714 [chloroplast] + 0.00334461 prot_G00915 [chloroplast] + 0.00747528 prot_G01159 [chloroplast] + 0.0170967 prot_G01604 [chloroplast] + 0.0118793 prot_G01641 [chloroplast] + 0.00340117 prot_G01676 [chloroplast] + 0.0266649 prot_G01705 [chloroplast] + 0.0114665 prot_G01724 [chloroplast] + 0.00342562 prot_P56779 [chloroplast] + 0.00150243 prot_P56781 [chloroplast] + 0.0025454 prot_P56782 [chloroplast] + 0.00239724 prot_P56790 [chloroplast] + 0.00163125 prot_P60129 [chloroplast] + 0.00139477 prot_P61839 [chloroplast] + 0.00161446 prot_P62095 [chloroplast] + 0.00152104 prot_P62100 [chloroplast] + 0.00138054 prot_P62109 [chloroplast] + 0.00172321 prot_P62113 [chloroplast] → O2, oxygen [chloroplast] + 4 H+, proton [thylakoidLumen] + 2 Plastoquinol-9 [chloroplast] | several | 1.10.3.9 | ATTaz_0_CG10050 and ATTaz_0_CG10310 and ATTaz_0_CG10360 and ATTaz_0_CG10850 and ATTaz_0_CG10860 and ATTaz_0_1G15460 and ATTaz_0_1G42060 and ATTaz_0_1G59500 and ATTaz_0_1G70150 and ATTaz_0_2G13910 and ATTaz_0_2G29660 and ATTaz_0_3G30370 and ATTaz_0_3G46400 and ATTaz_0_4G14310 and AtCg00070 and AtCg00080 and AtCg00220 and AtCg00300 and AtCg00550 and AtCg00560 and AtCg00570 and AtCg00580 and AtCg00690 and AtCg00700 | -
photosystem II | 2 H2O, water [chloroplast] + 4 H+, proton [chloroplast] + 4 Photon [chloroplast] + 2 Plastoquinone-9 [chloroplast] + 0.00851752 prot_G00277 [chloroplast] + 0.00847227 prot_G00279 [chloroplast] + 0.0043989 prot_G00287 [chloroplast] + 0.00585607 prot_G00307 [chloroplast] + 0.00411388 prot_G00566 [chloroplast] + 0.00354605 prot_G00567 [chloroplast] + 0.0105903 prot_G00714 [chloroplast] + 0.00334461 prot_G00915 [chloroplast] + 0.00747528 prot_G01159 [chloroplast] + 0.0170967 prot_G01604 [chloroplast] + 0.00340117 prot_G01626 [chloroplast] + 0.011025 prot_G01648 [chloroplast] + 0.0266649 prot_G01705 [chloroplast] + 0.0114665 prot_G01724 [chloroplast] + 0.00342562 prot_P56779 [chloroplast] + 0.00150243 prot_P56781 [chloroplast] + 0.0025454 prot_P56782 [chloroplast] + 0.00239724 prot_P56790 [chloroplast] + 0.00163125 prot_P60129 [chloroplast] + 0.00139477 prot_P61839 [chloroplast] + 0.00161446 prot_P62095 [chloroplast] + 0.00152104 prot_P62100 [chloroplast] + 0.00138054 prot_P62109 [chloroplast] + 0.00172321 prot_P62113 [chloroplast] → O2, oxygen [chloroplast] + 4 H+, proton [thylakoidLumen] + 2 Plastoquinol-9 [chloroplast] | several | 1.10.3.9 | ATTaz_0_CG10190 and ATTaz_0_CG10310 and ATTaz_0_CG10360 and ATTaz_0_CG10710 and ATTaz_0_CG10850 and ATTaz_0_1G15460 and ATTaz_0_1G42060 and ATTaz_0_1G59500 and ATTaz_0_1G70150 and ATTaz_0_2G13910 and ATTaz_0_2G29660 and ATTaz_0_3G30370 and ATTaz_0_3G46400 and ATTaz_0_4G14310 and AtCg00070 and AtCg00080 and AtCg00220 and AtCg00300 and AtCg00550 and AtCg00560 and AtCg00570 and AtCg00580 and AtCg00690 and AtCg00700 | -
photosystem II | 2 H2O, water [chloroplast] + 4 H+, proton [chloroplast] + 4 Photon [chloroplast] + 2 Plastoquinone-9 [chloroplast] + 0.00847227 prot_G00279 [chloroplast] + 0.0043989 prot_G00287 [chloroplast] + 0.00585607 prot_G00307 [chloroplast] + 0.00411388 prot_G00566 [chloroplast] + 0.00354605 prot_G00567 [chloroplast] + 0.00863284 prot_G00585 [chloroplast] + 0.00334461 prot_G00915 [chloroplast] + 0.00721216 prot_G01119 [chloroplast] + 0.0106272 prot_G01304 [chloroplast] + 0.0170967 prot_G01597 [chloroplast] + 0.0118793 prot_G01641 [chloroplast] + 0.00340117 prot_G01683 [chloroplast] + 0.0266649 prot_G01705 [chloroplast] + 0.0114665 prot_G01724 [chloroplast] + 0.00342562 prot_P56779 [chloroplast] + 0.00150243 prot_P56781 [chloroplast] + 0.0025454 prot_P56782 [chloroplast] + 0.00239724 prot_P56790 [chloroplast] + 0.00163125 prot_P60129 [chloroplast] + 0.00139477 prot_P61839 [chloroplast] + 0.00161446 prot_P62095 [chloroplast] + 0.00152104 prot_P62100 [chloroplast] + 0.00138054 prot_P62109 [chloroplast] + 0.00172321 prot_P62113 [chloroplast] → O2, oxygen [chloroplast] + 4 H+, proton [thylakoidLumen] + 2 Plastoquinol-9 [chloroplast] | several | 1.10.3.9 | ATTaz_0_CG10050 and ATTaz_0_CG10310 and ATTaz_0_CG10360 and ATTaz_0_CG10560 and ATTaz_0_CG11000 and ATTaz_0_1G42060 and ATTaz_0_1G59500 and ATTaz_0_1G70150 and ATTaz_0_2G13910 and ATTaz_0_2G29660 and ATTaz_0_2G29860 and ATTaz_0_3G30370 and ATTaz_0_4G28460 and ATTaz_0_5G64940 and AtCg00070 and AtCg00080 and AtCg00220 and AtCg00300 and AtCg00550 and AtCg00560 and AtCg00570 and AtCg00580 and AtCg00690 and AtCg00700 | -
photosystem II | 2 H2O, water [chloroplast] + 4 H+, proton [chloroplast] + 4 Photon [chloroplast] + 2 Plastoquinone-9 [chloroplast] + 0.00851752 prot_G00277 [chloroplast] + 0.00847227 prot_G00279 [chloroplast] + 0.0043989 prot_G00287 [chloroplast] + 0.00585607 prot_G00307 [chloroplast] + 0.00411388 prot_G00566 [chloroplast] + 0.00354605 prot_G00567 [chloroplast] + 0.0105903 prot_G00714 [chloroplast] + 0.00334461 prot_G00915 [chloroplast] + 0.00747528 prot_G01159 [chloroplast] + 0.0170967 prot_G01589 [chloroplast] + 0.011025 prot_G01648 [chloroplast] + 0.00340117 prot_G01676 [chloroplast] + 0.0266649 prot_G01705 [chloroplast] + 0.0114665 prot_G01724 [chloroplast] + 0.00342562 prot_P56779 [chloroplast] + 0.00150243 prot_P56781 [chloroplast] + 0.0025454 prot_P56782 [chloroplast] + 0.00239724 prot_P56790 [chloroplast] + 0.00163125 prot_P60129 [chloroplast] + 0.00139477 prot_P61839 [chloroplast] + 0.00161446 prot_P62095 [chloroplast] + 0.00152104 prot_P62100 [chloroplast] + 0.00138054 prot_P62109 [chloroplast] + 0.00172321 prot_P62113 [chloroplast] → O2, oxygen [chloroplast] + 4 H+, proton [thylakoidLumen] + 2 Plastoquinol-9 [chloroplast] | several | 1.10.3.9 | ATTaz_0_CG10190 and ATTaz_0_CG10310 and ATTaz_0_CG10360 and ATTaz_0_CG10700 and ATTaz_0_CG10860 and ATTaz_0_1G15460 and ATTaz_0_1G42060 and ATTaz_0_1G59500 and ATTaz_0_1G70150 and ATTaz_0_2G13910 and ATTaz_0_2G29660 and ATTaz_0_3G30370 and ATTaz_0_3G46400 and ATTaz_0_4G14310 and AtCg00070 and AtCg00080 and AtCg00220 and AtCg00300 and AtCg00550 and AtCg00560 and AtCg00570 and AtCg00580 and AtCg00690 and AtCg00700 | -